One subsystem of AGORA2 Staphylococcus aureus M0660, a genome-scale metabolic model of Staphylococcus aureus M0660, version 2.01: 10 reactions and 4 genes.

reaction | equation | compartment | EC | gene rule | PMID
DCMP Deaminase | dCMP + H2O + H+ ⇌ dUMP + Ammonium | cytosol | 3.5.4.12 | B458_RS10525 | -
5-Nucleotidase (dUMP) | dUMP + H2O → Deoxyuridine + phosphate | cytosol | 3.1.3.5, 3.1.3.89 | B458_RS06935 | -
5-Nucleotidase (UMP) | H2O + UMP → phosphate + Uridine | cytosol | 3.1.3.5 | B458_RS06935 | -
Pyrimidine-Nucleoside Phosphorylase (Uracil) | phosphate + Uridine ⇌ alpha-D-Ribose 1-phosphate + uracil | cytosol | 2.4.2.2, 2.4.2.3 | B458_RS13395 | -
pyrimidine nucleoside phosphorylase cytosine | cytosine + alpha-D-Ribose 1-phosphate ⇌ Cytidine + phosphate | cytosol | 2.4.2.2 | B458_RS13395 | -
Cytidine Deaminase | Cytidine + H2O + H+ → Ammonium + Uridine | cytosol | 3.5.4.5 | B458_RS10425 | -
5-Nucleotidase (dCMP) | dCMP + H2O → Deoxycytidine + phosphate | cytosol | 3.1.3.5, 3.1.3.89 | B458_RS06935 | -
Deoxycytidine Deaminase | Deoxycytidine + H2O + H+ → Deoxyuridine + Ammonium | cytosol | 3.5.4.5 | B458_RS10425 | -
5-Nucleotidase (CMP) | CMP + H2O → Cytidine + phosphate | cytosol | 3.1.3.5, 3.1.3.91 | B458_RS06935 | -
5-Nucleotidase (dTMP) | dTMP + H2O → phosphate + Thymidine | cytosol | 3.1.3.35, 3.1.3.5, 3.1.3.89 | B458_RS06935 | -

Genes: B458_RS10425, B458_RS10525, B458_RS06935, B458_RS13395

Subsystem: Pyrimidine catabolism